Nicotinate and nicotinamide metabolism in an organism or community that the file does not name
Subsystem of Mycoplasmoidaceae_MAG_04__testmultiplegenomes_RAST_fbamodel_SEED_model (TheMEMOLab/SalmonMicrobialGenomeAtlas_SMGA), a genome-scale metabolic model of an organism or community that the file does not name. It holds 8 reactions and 8 genes.
The model file names no subsystems; reactions are grouped by the subsystem or pathway that their identifiers have in BiGG, VMH, KEGG or MetaCyc, so a group may be only a fragment of its pathway.

1. ATP:NAD+ 2'-phosphotransferase (rxn00077_c0), EC 2.7.1.23
   ATP + NAD <-> NADP + ADP + H+  (cytosol_0)
   Genes: Mycoplasmoidaceae_MAG_04__testmultiplegenomes.RAST.CDS.213

2. N-Ribosylnicotinamide:orthophosphate ribosyltransferase (rxn01646_c0), EC 2.4.2.1
   Phosphate + N-Ribosylnicotinamide <-> H+ + Nicotinamide + Ribose 1-phosphate  (cytosol_0)
   Genes: Mycoplasmoidaceae_MAG_04__testmultiplegenomes.RAST.CDS.281 or Mycoplasmoidaceae_MAG_04__testmultiplegenomes.RAST.CDS.283 or Mycoplasmoidaceae_MAG_04__testmultiplegenomes.RAST.CDS.282

3. Nicotinate D-ribonucleoside:orthophosphate ribosyltransferase (rxn01647_c0), EC 2.4.2.1
   Phosphate + Nicotinate D-ribonucleoside <-> H+ + Niacin + Ribose 1-phosphate  (cytosol_0)
   Genes: Mycoplasmoidaceae_MAG_04__testmultiplegenomes.RAST.CDS.282 or Mycoplasmoidaceae_MAG_04__testmultiplegenomes.RAST.CDS.283 or Mycoplasmoidaceae_MAG_04__testmultiplegenomes.RAST.CDS.281

4. nicotinic acid mononucleotide pyrophosphorylase (rxn08981_c0), EC 2.4.2.11, 6.3.4.21
   H2O + ATP + PRPP + Niacin -> ADP + Phosphate + PPi + H+ + Nicotinate ribonucleotide  (cytosol_0)
   Genes: Mycoplasmoidaceae_MAG_04__testmultiplegenomes.RAST.CDS.673

5. ATP:nicotinamide-nucleotide adenylyltransferase (rxn02155_c0), EC 2.7.7.1, 2.7.7.18
   ATP + Nicotinate ribonucleotide <-> PPi + Deamido-NAD  (cytosol_0)
   Genes: Mycoplasmoidaceae_MAG_04__testmultiplegenomes.RAST.CDS.423 or Mycoplasmoidaceae_MAG_04__testmultiplegenomes.RAST.CDS.422

6. deamido NAD plus ammonia ligase AMP forming (rxn00138_c0), EC 6.3.1.5, 6.3.5.1
   ATP + NH3 + Deamido-NAD -> NAD + PPi + AMP + 2 H+  (cytosol_0)
   Genes: Mycoplasmoidaceae_MAG_04__testmultiplegenomes.RAST.CDS.463

7. Nicotinate D ribonucleotide diphosphate phosphoribosyltransferase (rxn01265_c0), EC 2.4.2.11
   PPi + Nicotinate ribonucleotide <-> PRPP + Niacin  (cytosol_0)
   Genes: Mycoplasmoidaceae_MAG_04__testmultiplegenomes.RAST.CDS.673

8. ATP:nicotinamide-nucleotide adenylyltransferase (rxn00105_c0), EC 2.7.7.1, 2.7.7.18
   ATP + Nicotinamide ribonucleotide -> NAD + PPi  (cytosol_0)
   Genes: Mycoplasmoidaceae_MAG_04__testmultiplegenomes.RAST.CDS.422 or Mycoplasmoidaceae_MAG_04__testmultiplegenomes.RAST.CDS.423